Carbohydrates and related molecules in an organism or community that the file does not name
Subsystem of E3R09 (sirno/niche_expansion_data), a genome-scale metabolic model of an organism or community that the file does not name. It holds 5 reactions and 3 genes.
The model file names no subsystems; reactions are grouped by the subsystem or pathway that their identifiers have in BiGG, VMH, KEGG or MetaCyc, so a group may be only a fragment of its pathway.

1. Aldehyde dehydrogenase  propanal  NAD (ALDD3)
   H2O + NAD+ + Propanal → 2 H+ + NADH + Propionate (n-C3:0)  (cytosol)
   Genes: SEED_fig_6666666_289261_peg_3318

2. Aldehyde dehydrogenase  hexanal  NAD (ALDD6), EC 1.2.1.3, 1.2.1.36, 1.2.1.48
   H2O + NAD+ + Hexanal → 2 H+ + Hexanoate (n-C6:0) + NADH  (cytosol)
   Genes: SEED_fig_6666666_289261_peg_3318

3. Arabinose reductase (ARABRr), EC 1.1.1.2, 1.1.1.21
   L-Arabinose + H+ + NADPH ⇌ NADP+ + L Arabinitol  (cytosol)
   Genes: SEED_fig_6666666_289261_peg_1869

4. FORAMD, EC 3.5.1.49
   H2O + Formamide → Formate + Ammonium  (cytosol)

5. B phosphoglucomutase (PGMT_B), EC 5.4.2.6
   Beta D glucose 6 phosphate ⇌ Beta D Glucose 1 phosphate  (cytosol)
   Genes: SEED_fig_6666666_289261_peg_501

Genes: SEED_fig_6666666_289261_peg_3318, SEED_fig_6666666_289261_peg_1869, SEED_fig_6666666_289261_peg_501